Glutathione metabolism in Rhizobium fredii (strain HH103)
Subsystem of Path2Models BMID000000141932, a genome-scale metabolic model of Rhizobium fredii (strain HH103). It holds 14 reactions and 29 genes.
The model assigns no subsystems; reactions are grouped by the KEGG pathway of their KEGG reaction, so a group may be only a fragment of its pathway. Arrows are two-way because the pipeline did not curate directions.

1. D-glucose-6-phosphate:NADP+ 1-oxidoreductase, EC 1.1.1.49
   H(+) + 6-O-phosphono-D-glucono-1,5-lactone + NADPH ⇌ NADP(+) + beta-D-glucose 6-phosphate(2-)  (intracellular)
   Genes: SFHH103_00362

2. 6-phospho-D-gluconate:NADP+ 2-oxidoreductase (decarboxylating), EC 1.1.1.-, 1.1.1.44
   CO(2) + D-ribulose 5-phosphate(2-) + NADPH ⇌ 6-phosphonatooxy-D-gluconate + NADP(+)  (intracellular)
   Genes: SFHH103_01719

3. Isocitrate:NADP+ oxidoreductase (decarboxylating), EC 1.1.1.42
   CO(2) + 2-oxoglutarate + NADPH ⇌ NADP(+) + isocitrate(3-)  (intracellular)
   Genes: SFHH103_01529

4. glutathione:NADP+ oxidoreductase, EC 1.6.4.2, 1.8.1.7
   H(+) + glutathione disulfide(2-) + NADPH ⇌ NADP(+) + 2 glutathione  (intracellular)
   Genes: SFHH103_01581

5. gamma-L-glutamyl-L-cysteine:glycine ligase (ADP-forming), EC 6.3.2.3
   H(+) + glutathione + ADP + phosphate ⇌ glycine + ATP + L-gamma-glutamyl-L-cysteinate(1-)  (intracellular)
   Genes: SFHH103_03914 or SFHH103_05563

6. L-glutamate:L-cysteine gamma-ligase (ADP-forming), EC 6.3.2.2
   H(+) + L-gamma-glutamyl-L-cysteinate(1-) + ADP + phosphate ⇌ ATP + L-cysteine zwitterion + L-glutamate  (intracellular)
   Genes: SFHH103_00453

7. L-cysteinylglycine dipeptidase, EC 3.4.11.1, 3.4.11.2, 3.4.11.23, 3.4.13.-, 3.4.13.18, 3.4.13.3
   H2O + L-cysteinylglycine ⇌ glycine + L-cysteine zwitterion  (intracellular)
   Genes: SFHH103_00723 or SFHH103_00833 or SFHH103_03648

8. R04951, EC 3.4.11.1, 3.4.11.2, 3.4.11.23, 3.4.13.-
   H2O + R-S-Cysteinylglycine ⇌ S-alkyl-L-cysteine + glycine  (intracellular)
   Genes: SFHH103_00723 or SFHH103_00833 or SFHH103_03648

9. (5-Glutamyl)-peptide:amino-acid 5-glutamyltransferase, EC 2.3.2.2
   H2O + R-S-Glutathione ⇌ H(+) + R-S-Cysteinylglycine + L-glutamate  (intracellular)
   Genes: SFHH103_02530 or SFHH103_05103 or SFHH103_06807

10. glutathione gamma-glutamylaminopeptidase, EC 2.3.2.2, 3.4.11.4, 3.4.19.13
   H2O + glutathione ⇌ L-cysteinylglycine + L-glutamate  (intracellular)
   Genes: SFHH103_02530 or SFHH103_05103 or SFHH103_06807

11. glutathione:L-amino-acid 5-glutamyltransferase, EC 2.3.2.2
   H(+) + an L-amino acid + glutathione ⇌ 5-L-glutamyl amino acid + L-cysteinylglycine  (intracellular)
   Genes: SFHH103_02530 or SFHH103_05103 or SFHH103_06807

12. 5-oxo-L-proline amidohydrolase (ATP-hydrolysing), EC 3.5.2.9
   2 H2O + ATP + 5-oxo-L-prolinate ⇌ H(+) + ADP + L-glutamate + phosphate  (intracellular)
   Genes: SFHH103_06797

13. RX:glutathione R-transferase, EC 2.5.1.18
   hexyl group + R-S-Glutathione ⇌ glutathione + RX  (intracellular)
   Genes: SFHH103_00472 or SFHH103_00517 or SFHH103_00648 or SFHH103_00652 or SFHH103_00741 or SFHH103_00852 or SFHH103_01898 or SFHH103_01964 or SFHH103_03294 or SFHH103_03877 or SFHH103_03898 or SFHH103_05133 or SFHH103_06046 or SFHH103_06190

14. L-ornithine carboxy-lyase (putrescine-forming), EC 4.1.1.17
   H(+) + L-ornithinium(1+) ⇌ putrescine + CO(2)  (intracellular)
   Genes: SFHH103_02937

Genes: SFHH103_01719, SFHH103_00362, SFHH103_02937, SFHH103_00723, SFHH103_00833, SFHH103_03648, SFHH103_02530, SFHH103_05103, SFHH103_06807, SFHH103_01529, SFHH103_03914, SFHH103_05563, SFHH103_00453, SFHH103_06797, SFHH103_00472, SFHH103_00517, SFHH103_00648, SFHH103_00652, SFHH103_00741, SFHH103_00852, SFHH103_01898, SFHH103_01964, SFHH103_03294, SFHH103_03877, SFHH103_03898, SFHH103_05133, SFHH103_06046, SFHH103_06190, SFHH103_01581